A KEGG organism pathway
Organism: Lentibacter algarum (Prokaryotes > Bacteria > Alphaproteobacteria > Lentibacter)
Genes are placed on KEGG's reference pathway by orthology. The organism may not use every step.

Reactions:
* Catechol => 2-Hydroxymuconate semialdehyde. Catechol + Oxygen <=> 2-Hydroxymuconate semialdehyde (R00816, EC 1.13.11.2). Catalysed by catechol 2,3-dioxygenase: catE (LentiSH36_00642).
* 4-Methylcatechol => 2-Hydroxy-5-methyl-cis,cis-muconic semialdehyde. 4-Methylcatechol + Oxygen <=> 2-Hydroxy-5-methyl-cis,cis-muconic semialdehyde (R05295, EC 1.13.11.2). Catalysed by catechol 2,3-dioxygenase: catE.
* trans-Cinnamate => cis-3-(3-Carboxyethenyl)-3,5-cyclohexadiene-1,2-diol. trans-Cinnamate + Oxygen + NADH + H+ <=> cis-3-(3-Carboxyethenyl)-3,5-cyclohexadiene-1,2-diol + NAD+ (R06783, EC 1.14.12.19). Catalysed by 3-phenylpropionate/trans-cinnamate dioxygenase ferredoxin reductase component: thcD (LentiSH36_00226).
* trans-3-Hydroxycinnamate => trans-2,3-Dihydroxycinnamate. trans-3-Hydroxycinnamate + Oxygen + NADH + H+ <=> trans-2,3-Dihydroxycinnamate + H2O + NAD+ (R06787, EC 1.14.13.127). Catalysed by 3-(3-hydroxy-phenyl)propionate hydroxylase: mhpA_2 (LentiSH36_00905), mhpA_3 (LentiSH36_02066).
* 2-Hydroxy-5-carboxymethylmuconate semialdehyde => 5-Carboxymethyl-2-hydroxymuconate. 2-Hydroxy-5-carboxymethylmuconate semialdehyde + NAD+ + H2O <=> 5-Carboxymethyl-2-hydroxymuconate + NADH + H+ (R04418, EC 1.2.1.60). Catalysed by 5-carboxymethyl-2-hydroxymuconic-semialdehyde dehydrogenase: hpcC (LentiSH36_01892).
* 5-Carboxymethyl-2-hydroxymuconate <=> 5-Carboxy-2-oxohept-3-enedioate (R04379, EC 5.3.3.10). Catalysed by 5-carboxymethyl-2-hydroxymuconate isomerase: LentiSH36_01891.
* 2-Oxo-2,3-dihydrofuran-5-acetate => 3-Oxoadipate. 2-Oxo-2,3-dihydrofuran-5-acetate + H2O <=> 3-Oxoadipate (R02991, EC 3.1.1.24). Catalysed by 3-oxoadipate enol-lactonase: LentiSH36_01659.
* 3,4-Dihydroxybenzoate => 3-Carboxy-cis,cis-muconate. 3,4-Dihydroxybenzoate + Oxygen <=> 3-Carboxy-cis,cis-muconate (R01631, EC 1.13.11.3). Catalysed by protocatechuate 3,4-dioxygenase, alpha subunit: pcaG (LentiSH36_02397); protocatechuate 3,4-dioxygenase, beta subunit: pcaH (LentiSH36_02396).
* 3-Carboxy-cis,cis-muconate => 2-Carboxy-2,5-dihydro-5-oxofuran-2-acetate. 2-Carboxy-2,5-dihydro-5-oxofuran-2-acetate <=> 3-Carboxy-cis,cis-muconate (R03307, EC 5.5.1.2). Catalysed by 3-carboxy-cis,cis-muconate cycloisomerase: LentiSH36_01660.
* 2-Carboxy-2,5-dihydro-5-oxofuran-2-acetate => 2-Oxo-2,3-dihydrofuran-5-acetate. 2-Carboxy-2,5-dihydro-5-oxofuran-2-acetate <=> 2-Oxo-2,3-dihydrofuran-5-acetate + CO2 (R03470, EC 4.1.1.44). Catalysed by 4-carboxymuconolactone decarboxylase: LentiSH36_00989, pcaC (LentiSH36_02395), LentiSH36_02589.
* 4-Hydroxybenzoate => 3,4-Dihydroxybenzoate. 4-Hydroxybenzoate + Oxygen + NADPH + H+ <=> 3,4-Dihydroxybenzoate + NADP+ + H2O (R01298, EC 1.14.13.2). Catalysed by p-hydroxybenzoate 3-monooxygenase: pobA (LentiSH36_02394).
* 2,3-Dihydroxytoluene => 2-Hydroxy-6-keto-2,4-heptadienoate. 2,3-Dihydroxytoluene + Oxygen <=> 2-Hydroxy-6-keto-2,4-heptadienoate (R04089, EC 1.13.11.2). Catalysed by catechol 2,3-dioxygenase: catE.
* 3-Vinylcatechol => 2-Hydroxy-6-oxoocta-2,4,7-trienoate. 3-Vinylcatechol + Oxygen <=> 2-Hydroxy-6-oxoocta-2,4,7-trienoate (R05404, EC 1.13.11.2). Catalysed by catechol 2,3-dioxygenase: catE.
* 2,4-Dichlorophenoxyacetate => 2,4-Dichlorophenol. 2,4-Dichlorophenoxyacetate + 2-Oxoglutarate + Oxygen <=> 2,4-Dichlorophenol + Glyoxylate + Succinate + CO2 (R05419, EC 1.14.11.-). Catalysed by 2,4-dichlorophenoxyacetate dioxygenase: LentiSH36_02494.
* 4-Chlorophenoxyacetate => 4-Chlorophenol. 4-Chlorophenoxyacetate + 2-Oxoglutarate + Oxygen <=> 4-Chlorophenol + Glyoxylate + Succinate + CO2 (R05493, EC 1.14.11.-). Catalysed by 2,4-dichlorophenoxyacetate dioxygenase: LentiSH36_02494.
* 3-(3-Hydroxyphenyl)propanoic acid => 3-(2,3-Dihydroxyphenyl)propanoate. 3-(3-Hydroxyphenyl)propanoic acid + Oxygen + NADH + H+ <=> 3-(2,3-Dihydroxyphenyl)propanoate + H2O + NAD+ (R06786, EC 1.14.13.127). Catalysed by 3-(3-hydroxy-phenyl)propionate hydroxylase: mhpA_2, mhpA_3.
* Phenylpropanoate => cis-3-(Carboxy-ethyl)-3,5-cyclo-hexadiene-1,2-diol. Phenylpropanoate + Oxygen + NADH + H+ <=> cis-3-(Carboxy-ethyl)-3,5-cyclo-hexadiene-1,2-diol + NAD+ (R06782, EC 1.14.12.19). Catalysed by 3-phenylpropionate/trans-cinnamate dioxygenase ferredoxin reductase component: thcD.
* 1-Hydroxymethylnaphthalene => 1-Naphthaldehyde. 1-Hydroxymethylnaphthalene + NAD+ <=> 1-Naphthaldehyde + NADH + H+ (R06917, EC 1.1.1.1). Catalysed by S-(hydroxymethyl)glutathione dehydrogenase / alcohol dehydrogenase: frmA (LentiSH36_00010).
* (2-Naphthyl)methanol => 2-Naphthaldehyde. (2-Naphthyl)methanol + NAD+ <=> 2-Naphthaldehyde + NADH + H+ (R06927, EC 1.1.1.1). Catalysed by S-(hydroxymethyl)glutathione dehydrogenase / alcohol dehydrogenase: frmA.

Name of this pathway: Degradation of aromatic compounds - Lentibacter algarum
KEGG pathway lalg01220
Class: Pathway map
